Lipid Metabolism in an organism or community that the file does not name
Subsystem of SRR9205911.asm1 (Gibbons-Lab/2021_microbiome_course_data), a genome-scale metabolic model of an organism or community that the file does not name. It holds 7 reactions and 4 genes.
The model file names no subsystems; reactions are grouped by the subsystem or pathway that their identifiers have in BiGG, VMH, KEGG or MetaCyc, so a group may be only a fragment of its pathway.

1. Transport by Glut-5 Transporter into Extracellular Space (GLCRt1)
   D-Glucarate [extracellular space] <-> D-Glucarate [cytosol]

2. Glycerophosphodiester phosphodiesterase (Glycerophosphocholine) (GPDDA1_1)
   Sn-Glycero-3-phosphocholine + H2O -> Choline + Glycerol 3-phosphate + H+  (extracellular space)
   Genes: k141_1_22 or k141_55_16

3. Glycerophosphodiester phosphodiesterase (Glycerophosphoethanolamine) (GPDDA2_1)
   Glycerophosphoglycerol + H2O -> Glycerol 3-phosphate + Glycerol + H+  (extracellular space)
   Genes: k141_1_22 or k141_55_16

4. Glycerophosphodiester phosphodiesterase (Glycerophosphoserine) (GPDDA3_1)
   Glycerophosphoserine + H2O -> Glycerol 3-phosphate + H+ + L-Serine  (extracellular space)
   Genes: k141_1_22 or k141_55_16

5. Glycerophosphodiester phosphodiesterase (Glycerophosphoglycerol) (GPDDA4_1)
   Glycerophosphoglycerol [extracellular space] + H2O [cytosol] -> Glycerol 3-phosphate [cytosol] + Glycerol [cytosol] + H+ [cytosol]
   Genes: k141_1_22 or k141_55_16

6. Glycerol kinase (reversible) (GLYK1)
   ATP + Glycerol -> ADP + Glycerol 3-phosphate + H+  (cytosol)
   Genes: k141_55_76

7. NAD diphosphatase, peroxisomal (NADDPp_1)
   H2O + Nicotinamide adenine dinucleotide <-> AMP + NMN + 2 H+  (cytosol)
   Genes: k141_43_160